Phenylalanine metabolism in Limosilactobacillus fermentum
Subsystem of Lactobacillus fermentum strain S13 (Tjmoutinho/Lactobacillus), a genome-scale metabolic model of Limosilactobacillus fermentum. It holds 4 reactions and 5 genes.
The model file names no subsystems; reactions are grouped by the subsystem or pathway that their identifiers have in BiGG, VMH, KEGG or MetaCyc, so a group may be only a fragment of its pathway.

1. 2-phenylacetamide amidohydrolase, EC 3.5.1.4
   H2O + H+ + 2-Phenylacetamide <-> NH3 + PACT  (cytosol)
   Genes: 1613_._138_._peg_._1273

2. acetaldehyde:NAD+ oxidoreductase (CoA-acetylating), EC 1.2.1.10
   NAD + CoA + Acetaldehyde <-> NADH + Acetyl-CoA + H+  (cytosol)
   Genes: 1613_._138_._peg_._1207

3. (S)-3-hydroxyacyl-CoA:NAD+ oxidoreductase, EC 1.1.1.157, 1.1.1.35
   NAD + 4 H+ + (3S)-3-Hydroxyadipyl-CoA <-> NADH + 3-Oxoadipyl-CoA  (cytosol)
   Genes: 1613_._138_._peg_._541 or 1613_._138_._peg_._541

4. L-Phenylalanine:2-oxoglutarate aminotransferase, EC 2.6.1.1, 2.6.1.5, 2.6.1.57
   2-Oxoglutarate + L-Phenylalanine <-> L-Glutamate + Phenylpyruvate  (cytosol)
   Genes: 1613_._138_._peg_._1857 or 1613_._138_._peg_._793

Genes: 1613_._138_._peg_._1273, 1613_._138_._peg_._1207, 1613_._138_._peg_._541, 1613_._138_._peg_._1857, 1613_._138_._peg_._793